PHAs Metabolism in an organism or community that the file does not name
Subsystem of SRR9220047.asm1 (Gibbons-Lab/2021_microbiome_course_data), a genome-scale metabolic model of an organism or community that the file does not name. It holds 23 reactions and 1 gene.
The model file names no subsystems; reactions are grouped by the subsystem or pathway that their identifiers have in BiGG, VMH, KEGG or MetaCyc, so a group may be only a fragment of its pathway.

1. 3 Hydroxyacyl ACPCoA Transacylase
   (R)-3-Hydroxyoctanoyl-[acyl-carrier protein] + Coenzyme A ⇌ Acyl carrier protein + (R)-Hydroxyoctanoyl-CoA  (cytosol)
   MetaNetX MNXR94875

2. 3 hydroxyacyl Coa dehydratase   3R  3 hydroxyoctanoyl CoA
   (R)-Hydroxyoctanoyl-CoA ⇌ H2O + Trans-Oct-2-enoyl-CoA  (cytosol)

3. 3R  3 Hydroxyacyl CoANADP oxidoreductase, EC 1.1.1.36
   3-Oxooctanoyl-CoA + H+ + Nicotinamide adenine dinucleotide phosphate - reduced ⇌ (R)-Hydroxyoctanoyl-CoA + Nicotinamide adenine dinucleotide phosphate  (cytosol)
   Genes: k141_68_42
   MetaNetX MNXR104024

4. 3R  3 Hydroxyacyl CoANADP oxidoreductase, EC 1.1.1.36
   3-Oxodecanoyl-CoA + H+ + Nicotinamide adenine dinucleotide phosphate - reduced ⇌ (R)-Hydroxydecanoyl-CoA + Nicotinamide adenine dinucleotide phosphate  (cytosol)
   Genes: k141_68_42
   MetaNetX MNXR104020

5. R  Hydroxyacyl CoANADP oxidoreductase
   3-Oxododecanoyl-CoA + H+ + Nicotinamide adenine dinucleotide phosphate - reduced ⇌ (R)-3-Hydroxydodecanoyl-CoA + Nicotinamide adenine dinucleotide phosphate  (cytosol)
   Genes: k141_68_42
   Rhea 45848, 45849; MetaNetX MNXR104021

6. R  Hydroxyacyl CoANADP oxidoreductase
   3 oxo 5Z dodedecenyl CoA + H+ + Nicotinamide adenine dinucleotide phosphate - reduced ⇌ (R)-Hydroxydodecanoyl-5-en-CoA + Nicotinamide adenine dinucleotide phosphate  (cytosol)
   Genes: k141_68_42

7. R  Hydroxyacyl CoANADP oxidoreductase
   3 oxo 6Z dodedecenyl CoA + H+ + Nicotinamide adenine dinucleotide phosphate - reduced ⇌ 3 hydroxy 6Z dodedecenyl CoA + Nicotinamide adenine dinucleotide phosphate  (cytosol)
   Genes: k141_68_42

8. 3R  3 Hydroxyacyl CoANADP oxidoreductase, EC 1.1.1.36
   3-Oxotetradecanoyl-CoA + H+ + Nicotinamide adenine dinucleotide phosphate - reduced ⇌ (R)-3-hydroxytetradecanoyl-coa + Nicotinamide adenine dinucleotide phosphate  (cytosol)
   Genes: k141_68_42
   MetaNetX MNXR104022

9. 3 hydroxyacyl Coa dehydratase   3R  3 hydroxytetradecanoyl CoA
   (R)-3-hydroxytetradecanoyl-coa ⇌ H2O + Trans-Tetradec-2-enoyl-CoA  (cytosol)

10. R  Hydroxyacyl CoANADP oxidoreductase
   3 oxo 5Z tetradecenyl CoA + H+ + Nicotinamide adenine dinucleotide phosphate - reduced ⇌ 3 hydroxy 5Z tetradecenyl CoA + Nicotinamide adenine dinucleotide phosphate  (cytosol)
   Genes: k141_68_42

11. R  Hydroxyacyl CoANADP oxidoreductase
   3 oxo 7Z tetradecenyl CoA + H+ + Nicotinamide adenine dinucleotide phosphate - reduced ⇌ (R)-3-hydroxy-cis-myristol-7-eoyl-CoA + Nicotinamide adenine dinucleotide phosphate  (cytosol)
   Genes: k141_68_42

12. R  Hydroxyacyl CoANADP oxidoreductase
   3 oxo 5Z 8Z tetradec dienyl CoA + H+ + Nicotinamide adenine dinucleotide phosphate - reduced ⇌ 3 hydroxy 5Z 8Z tetradecedienyl CoA + Nicotinamide adenine dinucleotide phosphate  (cytosol)
   Genes: k141_68_42

13. 3R  3 Hydroxyacyl CoANADP oxidoreductase, EC 1.1.1.36
   3-Oxohexanoyl-CoA + H+ + Nicotinamide adenine dinucleotide phosphate - reduced ⇌ (R)-Hydroxyhexanoyl-CoA + Nicotinamide adenine dinucleotide phosphate  (cytosol)
   Genes: k141_68_42
   MetaNetX MNXR104023

14. 3R  3 Hydroxyacyl CoANADP oxidoreductase
   3 oxoheptanoyl CoA + H+ + Nicotinamide adenine dinucleotide phosphate - reduced ⇌ 3 Hydroxyheptanoyl CoA + Nicotinamide adenine dinucleotide phosphate  (cytosol)
   Genes: k141_68_42

15. 3R  3 Hydroxyacyl CoANADP oxidoreductase
   3 Oxononanoyl CoA + H+ + Nicotinamide adenine dinucleotide phosphate - reduced ⇌ 3 Hydroxynonanoyl CoA + Nicotinamide adenine dinucleotide phosphate  (cytosol)
   Genes: k141_68_42

16. R  Hydroxyacyl CoANADP oxidoreductase
   3 Oxophenyldecanoyl CoA + H+ + Nicotinamide adenine dinucleotide phosphate - reduced ⇌ 3 Hydroxyphenyldecanoyl CoA + Nicotinamide adenine dinucleotide phosphate  (cytosol)
   Genes: k141_68_42

17. R  Hydroxyacyl CoANADP oxidoreductase
   3 Oxophenylbutanoyl CoA + H+ + Nicotinamide adenine dinucleotide phosphate - reduced ⇌ 3 Hydroxyphenylbutanoyl CoA + Nicotinamide adenine dinucleotide phosphate  (cytosol)
   Genes: k141_68_42

18. R  Hydroxyacyl CoANADP oxidoreductase
   3 Oxophenylpentanoyl CoA + H+ + Nicotinamide adenine dinucleotide phosphate - reduced ⇌ 3 Hydroxyphenylpentanoyl CoA + Nicotinamide adenine dinucleotide phosphate  (cytosol)
   Genes: k141_68_42

19. R  Hydroxyacyl CoANADP oxidoreductase
   3 Oxophenylhexanoyl CoA + H+ + Nicotinamide adenine dinucleotide phosphate - reduced ⇌ 3 Hydroxyphenylhexanoyl CoA + Nicotinamide adenine dinucleotide phosphate  (cytosol)
   Genes: k141_68_42

20. R  Hydroxyacyl CoANADP oxidoreductase
   3 Oxophenylheptanoyl CoA + H+ + Nicotinamide adenine dinucleotide phosphate - reduced ⇌ 3 Hydroxyphenylheptanoyl CoA + Nicotinamide adenine dinucleotide phosphate  (cytosol)
   Genes: k141_68_42

21. R  Hydroxyacyl CoANADP oxidoreductase
   3 Oxophenyloctanoyl CoA + H+ + Nicotinamide adenine dinucleotide phosphate - reduced ⇌ 3 Hydroxyphenyloctanoyl CoA + Nicotinamide adenine dinucleotide phosphate  (cytosol)
   Genes: k141_68_42

22. R  Hydroxyacyl CoANADP oxidoreductase
   3 Oxophenylnonanoyl CoA + H+ + Nicotinamide adenine dinucleotide phosphate - reduced ⇌ 3 Hydroxyphenylnonanoyl CoA + Nicotinamide adenine dinucleotide phosphate  (cytosol)
   Genes: k141_68_42

23. R  Hydroxyacyl CoANADP oxidoreductase
   3 Oxo 6 acetylthiohexanoyl CoA + H+ + Nicotinamide adenine dinucleotide phosphate - reduced ⇌ 3 Hydroxy 6 acetylthiohexanoyl CoA + Nicotinamide adenine dinucleotide phosphate  (cytosol)
   Genes: k141_68_42